AGORA2 Lactobacillus iners LEAF 3008A a: Vitamin B12 metabolism
Organism: Lactobacillus iners LEAF 3008A a
7 reactions and 1 gene.
Reactions are grouped by the subsystem they have in other AGORA2 strains.

- Adenosyl cobyrinate diamide + 4 ATP + 4 L-glutamine + 4 Water -> adenosyl-cobyric acid + 4 ADP + 4 L-glutamate + 4 proton + 4 hydrogenphosphate in the cytoplasm. adenosylcobyric acid synthase (glutamine-hydrolysing) (EC 6.3.5.10), encoded by 879304.3.371.peg.
- ATP + Cobinamide + proton <-> Adenosyl cobinamide + triphosphate(5-) in the cytoplasm. Cobinamide adenyltransferase (EC 2.5.1.17), no gene assigned.
- Adenosyl cobinamide + GTP -> Adenosyl cobinamide phosphate + GDP + proton in the cytoplasm. Adenosyl cobinamide kinase (GTP) (EC 2.7.1.156), no gene assigned.
- Adenosyl cobinamide phosphate + GTP + proton -> Adenosine-GDP-cobinamide + Diphosphate in the cytoplasm. Adenosyl cobinamide phosphate guanyltransferase (EC 2.7.1.156), no gene assigned.
- Adenosine-GDP-cobinamide + N1-(alpha-D-ribosyl)-5,6-dimethylbenzimidazole -> Adenosylcobalamin + GMP + proton in the cytoplasm. Adenosylcobalamin 5-phosphate synthase (EC 3.1.3.73), no gene assigned.
- 2 S-Adenosyl-L-methionine + Coproporphyrinogen III -> 2 Carbon dioxide + 2 5-Deoxyadenosine + 2 L-methionine + Protoporphyrinogen IX in the cytoplasm. Oxygen Independent coproporphyrinogen-III oxidase (EC 1.3.99.22), no gene assigned.
- N1-(5-Phospho-alpha-D-ribosyl)-5,6-dimethylbenzimidazole + Water -> hydrogenphosphate + N1-(alpha-D-ribosyl)-5,6-dimethylbenzimidazole in the cytoplasm. alpha-ribazole 5-phosphate phosphatase (EC 3.1.3.-), no gene assigned.